Pathway: Carbon metabolism - Paenibacillus mucilaginosus 3016
KEGG pathway pmq01200
Organism: Paenibacillus mucilaginosus 3016 (Prokaryotes > Bacteria > Bacilli > Paenibacillus)
Projected from a reference pathway through KEGG orthologs, so not all of it need apply to this organism.
Class: Pathway map

Carbon metabolism is the most basic aspect of life. This map presents an overall view of central carbon metabolism, where the number of carbons is shown for each compound denoted by a circle, excluding a cofactor (CoA, CoM, THF, or THMPT) that is replaced by an asterisk. The map contains carbon utilization pathways of glycolysis (map00010), pentose phosphate pathway (map00030), and citrate cycle (map00020), and six known carbon fixation pathways (map00710 and map00720) as well as some pathways of methane metabolism (map00680). The six carbon fixation pathways are: (1) reductive pentose phosphate cycle (Calvin cycle) in plants and cyanobacteria that perform oxygenic photosynthesis, (2) reductive citrate cycle in photosynthetic green sulfur bacteria and some chemolithoautotrophs, (3) 3-hydroxypropionate bi-cycle in photosynthetic green nonsulfur bacteria, two variants of 4-hydroxybutyrate pathways in Crenarchaeota called (4) hydroxypropionate-hydroxybutyrate cycle and (5) dicarboxylate-hydroxybutyrate cycle, and (6) reductive acetyl-CoA pathway in methanogenic bacteria.

## Pentose phosphate pathway (Pentose phosphate cycle) (module M00004, complete in this genome)
(1) beta-D-Glucose 6-phosphate => D-Glucono-1,5-lactone 6-phosphate. beta-D-Glucose 6-phosphate + NADP+ <=> D-Glucono-1,5-lactone 6-phosphate + NADPH + H+ (R02736, EC 1.1.1.363, 1.1.1.49). Catalysed by glucose-6-phosphate 1-dehydrogenase: PM3016_965. Alternatively: beta-D-Glucose 6-phosphate + NAD+ <=> D-Glucono-1,5-lactone 6-phosphate + NADH + H+ (R10907, EC 1.1.1.363). Catalysed by glucose-6-phosphate 1-dehydrogenase: PM3016_965.
(2) D-Glucono-1,5-lactone 6-phosphate => 6-Phospho-D-gluconate. D-Glucono-1,5-lactone 6-phosphate + H2O <=> 6-Phospho-D-gluconate (R02035, EC 3.1.1.31). Catalysed by 6-phosphogluconolactonase: PM3016_519, PM3016_6746.
(3) 6-Phospho-D-gluconate => D-Ribulose 5-phosphate. 6-Phospho-D-gluconate + NADP+ <=> D-Ribulose 5-phosphate + CO2 + NADPH + H+ (R01528, EC 1.1.1.44). Catalysed by 6-phosphogluconate dehydrogenase: PM3016_5312, PM3016_714. Alternatively: 6-Phospho-D-gluconate + NAD+ <=> D-Ribulose 5-phosphate + CO2 + NADH + H+ (R10221, EC 1.1.1.343). Catalysed by 6-phosphogluconate dehydrogenase: PM3016_5312, PM3016_714.
(4) D-Ribulose 5-phosphate <=> D-Xylulose 5-phosphate (R01529, EC 5.1.3.1). Catalysed by ribulose-phosphate 3-epimerase: PM3016_5239.
(5) From the product of step 3: D-Ribulose 5-phosphate <=> D-Ribose 5-phosphate. D-Ribose 5-phosphate <=> D-Ribulose 5-phosphate (R01056, EC 5.3.1.6). Catalysed by ribose 5-phosphate isomerase A: PM3016_3602; ribose 5-phosphate isomerase B: PM3016_39.
(6) D-Ribose 5-phosphate + D-Xylulose 5-phosphate <=> Sedoheptulose 7-phosphate + D-Glyceraldehyde 3-phosphate. Sedoheptulose 7-phosphate + D-Glyceraldehyde 3-phosphate <=> D-Ribose 5-phosphate + D-Xylulose 5-phosphate (R01641, EC 2.2.1.1). Catalysed by transketolase: PM3016_2230, PM3016_2231, PM3016_3347, PM3016_3348, PM3016_4191, PM3016_4192, PM3016_4335, PM3016_4336, PM3016_5684, PM3016_579.
(7) Sedoheptulose 7-phosphate + D-Glyceraldehyde 3-phosphate <=> D-Erythrose 4-phosphate + D-Fructose 6-phosphate (R08575, EC 2.2.1.2). Catalysed by transaldolase: PM3016_1917, PM3016_5683.
(8) D-Erythrose 4-phosphate + D-Xylulose 5-phosphate <=> D-Fructose 6-phosphate + D-Glyceraldehyde 3-phosphate. D-Fructose 6-phosphate + D-Glyceraldehyde 3-phosphate <=> D-Erythrose 4-phosphate + D-Xylulose 5-phosphate (R01067, EC 2.2.1.1). Catalysed by transketolase: PM3016_2230, PM3016_2231, PM3016_3347, PM3016_3348, PM3016_4191, PM3016_4192, PM3016_4335, PM3016_4336, PM3016_5684, PM3016_579.
(9) D-Fructose 6-phosphate <=> alpha-D-Glucose 6-phosphate. alpha-D-Glucose 6-phosphate <=> D-Fructose 6-phosphate (R13199, EC 5.3.1.9). Catalysed by glucose-6-phosphate isomerase: PM3016_582.
(10) alpha-D-Glucose 6-phosphate <=> beta-D-Glucose 6-phosphate (R02739, EC 5.3.1.9). Catalysed by glucose-6-phosphate isomerase: PM3016_582.

## Glycolysis (Embden-Meyerhof pathway), glucose => pyruvate (module M00001, complete in this genome)
(1) alpha-D-Glucose => alpha-D-Glucose 6-phosphate. ATP + alpha-D-Glucose <=> ADP + alpha-D-Glucose 6-phosphate (R01786, EC 2.7.1.2). Catalysed by glucokinase: PM3016_1814, PM3016_188, PM3016_5834.
(2) alpha-D-Glucose 6-phosphate <=> D-Fructose 6-phosphate. Reaction R13199 (PM3016_582), as in step 9 of module M00004.
(3) D-Fructose 6-phosphate => D-Fructose 1,6-bisphosphate. ATP + D-Fructose 6-phosphate <=> ADP + D-Fructose 1,6-bisphosphate (R00756, EC 2.7.1.11). Catalysed by 6-phosphofructokinase 1: PM3016_1902.
(4) D-Fructose 1,6-bisphosphate <=> Glycerone phosphate + D-Glyceraldehyde 3-phosphate (R01068, EC 4.1.2.13). Catalysed by fructose-bisphosphate aldolase, class II: PM3016_5731, PM3016_7181.
(5) Glycerone phosphate <=> D-Glyceraldehyde 3-phosphate. D-Glyceraldehyde 3-phosphate <=> Glycerone phosphate (R01015, EC 5.3.1.1). Catalysed by triosephosphate isomerase (TIM): PM3016_199.
(6) D-Glyceraldehyde 3-phosphate <=> 3-Phospho-D-glyceroyl phosphate. D-Glyceraldehyde 3-phosphate + Orthophosphate + NAD+ <=> 3-Phospho-D-glyceroyl phosphate + NADH + H+ (R01061, EC 1.2.1.12, 1.2.1.59). Catalysed by glyceraldehyde 3-phosphate dehydrogenase (phosphorylating): PM3016_197, PM3016_2321; glyceraldehyde-3-phosphate dehydrogenase (NAD(P)+) (phosphorylating): PM3016_2702. Alternatively: D-Glyceraldehyde 3-phosphate + Orthophosphate + NADP+ <=> 3-Phospho-D-glyceroyl phosphate + NADPH + H+ (R01063, EC 1.2.1.59). Catalysed by glyceraldehyde-3-phosphate dehydrogenase (NAD(P)+) (phosphorylating): PM3016_2702.
(7) 3-Phospho-D-glyceroyl phosphate <=> 3-Phospho-D-glycerate. ATP + 3-Phospho-D-glycerate <=> ADP + 3-Phospho-D-glyceroyl phosphate (R01512, EC 2.7.2.3). Catalysed by phosphoglycerate kinase: PM3016_198.
(8) 3-Phospho-D-glycerate <=> 2-Phospho-D-glycerate. 2-Phospho-D-glycerate <=> 3-Phospho-D-glycerate (R01518, EC 5.4.2.11, 5.4.2.12). Catalysed by 2,3-bisphosphoglycerate-dependent phosphoglycerate mutase: PM3016_307, PM3016_3391; 2,3-bisphosphoglycerate-independent phosphoglycerate mutase: PM3016_200; 2,3-bisphosphoglycerate-dependent phosphoglycerate mutase: PM3016_3044, PM3016_5770.
(9) 2-Phospho-D-glycerate <=> Phosphoenolpyruvate. 2-Phospho-D-glycerate <=> Phosphoenolpyruvate + H2O (R00658, EC 4.2.1.11). Catalysed by enolase 1/2/3: PM3016_201.
(10) Phosphoenolpyruvate => Pyruvate. ATP + Pyruvate <=> ADP + Phosphoenolpyruvate (R00200, EC 2.7.1.40). Catalysed by pyruvate kinase: PM3016_1595, PM3016_418.

## Citrate cycle, second carbon oxidation, 2-oxoglutarate => oxaloacetate (module M00011, complete in this genome)
(1) 2-Oxoglutarate + Enzyme N6-(lipoyl)lysine => [Dihydrolipoyllysine-residue succinyltransferase] S-succinyldihydrolipoyllysine. Reaction R00621 then R03316 or R01700. No gene is listed for this step.
(2) [Dihydrolipoyllysine-residue succinyltransferase] S-succinyldihydrolipoyllysine => Succinyl-CoA + Enzyme N6-(dihydrolipoyl)lysine. Reaction R02570. No gene is listed for this step.
(3) Enzyme N6-(dihydrolipoyl)lysine => Enzyme N6-(lipoyl)lysine. Enzyme N6-(dihydrolipoyl)lysine + NAD+ <=> Enzyme N6-(lipoyl)lysine + NADH + H+ (R07618, EC 1.8.1.4). Catalysed by dihydrolipoyl dehydrogenase: PM3016_2937, PM3016_5959.
- Alternative to steps 1-2: 2-Oxoglutarate <=> Succinyl-CoA. 2 Reduced ferredoxin + Succinyl-CoA + CO2 + 2 H+ <=> 2 Oxidized ferredoxin + 2-Oxoglutarate + CoA (R01197, EC 1.2.7.11, 1.2.7.3). Catalysed by 2-oxoglutarate/2-oxoacid ferredoxin oxidoreductase subunit alpha: PM3016_5072; 2-oxoglutarate/2-oxoacid ferredoxin oxidoreductase subunit beta: PM3016_5071.
(4) Succinyl-CoA <=> Succinate. ATP + Succinate + CoA <=> ADP + Orthophosphate + Succinyl-CoA (R00405, EC 6.2.1.5). Catalysed by succinyl-CoA synthetase alpha subunit: PM3016_5172; succinyl-CoA synthetase beta subunit: PM3016_5173.
(5) Succinate <=> Fumarate. Quinone + Succinate <=> Hydroquinone + Fumarate (R02164, EC 1.3.5.1). Catalysed by succinate dehydrogenase flavoprotein subunit: PM3016_1153; succinate dehydrogenase iron-sulfur subunit: PM3016_1154; succinate dehydrogenase cytochrome b subunit: PM3016_1152.
(6) Fumarate <=> (S)-Malate. (S)-Malate <=> Fumarate + H2O (R01082, EC 4.2.1.2). Catalysed by fumarate hydratase, class I: PM3016_1607; fumarate hydratase, class II: PM3016_3269.
(7) (S)-Malate => Oxaloacetate. (S)-Malate + NAD+ <=> Oxaloacetate + NADH + H+ (R00342, EC 1.1.1.37). Catalysed by malate dehydrogenase: PM3016_1603. Alternatively: (S)-Malate + Quinone <=> Oxaloacetate + Hydroquinone (R00361, EC 1.1.5.4). Catalysed by malate dehydrogenase (quinone): PM3016_2386.

## Formaldehyde assimilation, ribulose monophosphate pathway (module M00345, complete in this genome)
(1) D-Ribulose 5-phosphate + Formaldehyde <=> D-arabino-Hex-3-ulose 6-phosphate (R05338, EC 4.1.2.43). Catalysed by 3-hexulose-6-phosphate synthase: PM3016_7402.
(2) D-arabino-Hex-3-ulose 6-phosphate <=> D-Fructose 6-phosphate (R05339, EC 5.3.1.27). Catalysed by 6-phospho-3-hexuloisomerase: PM3016_7401.
(3) D-Fructose 6-phosphate => D-Fructose 1,6-bisphosphate. Reaction R00756 (PM3016_1902), as in step 3 of module M00001.
(4) D-Fructose 1,6-bisphosphate <=> D-Glyceraldehyde 3-phosphate. Reaction R01068 (PM3016_5731, PM3016_7181), as in step 4 of module M00001.

## Glycine cleavage system (module M00621, complete in this genome)
(1) Glycine + Lipoylprotein <=> [Protein]-S8-aminomethyldihydrolipoyllysine + CO2 (R03425, EC 1.4.4.2). Catalysed by glycine cleavage system P protein (glycine dehydrogenase) subunit 1: PM3016_6958; glycine cleavage system P protein (glycine dehydrogenase) subunit 2: PM3016_6959.
(2) [Protein]-S8-aminomethyldihydrolipoyllysine + Tetrahydrofolate <=> Dihydrolipoylprotein + 5,10-Methylenetetrahydrofolate + Ammonia (R04125, EC 2.1.2.10). Catalysed by glycine cleavage system T protein (aminomethyltransferase): PM3016_6957.
(3) Dihydrolipoylprotein => Lipoylprotein. Dihydrolipoylprotein + NAD+ <=> Lipoylprotein + NADH + H+ (R03815, EC 1.8.1.4). Catalysed by dihydrolipoyl dehydrogenase: PM3016_2937, PM3016_5959.
(4) From the substrate of step 2: Glycine + Tetrahydrofolate => Ammonia + 5,10-Methylenetetrahydrofolate. Glycine + Tetrahydrofolate + NAD+ <=> 5,10-Methylenetetrahydrofolate + Ammonia + CO2 + NADH + H+ (R01221, EC 1.4.1.27). Catalysed by glycine cleavage system P protein (glycine dehydrogenase) subunit 1: PM3016_6958; glycine cleavage system P protein (glycine dehydrogenase) subunit 2: PM3016_6959; dihydrolipoyl dehydrogenase: PM3016_2937, PM3016_5959; glycine cleavage system T protein (aminomethyltransferase): PM3016_6957; glycine cleavage system H protein: PM3016_655, PM3016_6956.

## Serine biosynthesis, glycerate-3P => serine (module M00020, complete in this genome)
(1) 3-Phospho-D-glycerate => 3-Phosphonooxypyruvate. 3-Phospho-D-glycerate + NAD+ <=> 3-Phosphonooxypyruvate + NADH + H+ (R01513, EC 1.1.1.95). Catalysed by D-3-phosphoglycerate dehydrogenase / 2-oxoglutarate reductase: PM3016_2987.
(2) 3-Phosphonooxypyruvate => O-Phospho-L-serine. O-Phospho-L-serine + 2-Oxoglutarate <=> 3-Phosphonooxypyruvate + L-Glutamate (R04173, EC 2.6.1.52). Catalysed by phosphoserine aminotransferase: PM3016_6331.
(3) O-Phospho-L-serine => L-Serine. O-Phospho-L-serine + H2O <=> L-Serine + Orthophosphate (R00582, EC 3.1.3.3). Catalysed by phosphoserine phosphatase: PM3016_3160.

## Cysteine biosynthesis, serine => cysteine (module M00021, complete in this genome)
(1) L-Serine => O-Acetyl-L-serine. L-Serine + Acetyl-CoA <=> O-Acetyl-L-serine + CoA (R00586, EC 2.3.1.30). Catalysed by serine O-acetyltransferase: PM3016_3916, PM3016_4467, PM3016_7090.
(2) O-Acetyl-L-serine + Hydrogen sulfide => L-Cysteine. O-Acetyl-L-serine + Hydrogen sulfide <=> L-Cysteine + Acetate (R00897, EC 2.5.1.47). Catalysed by cysteine synthase: PM3016_4950, PM3016_6421, PM3016_7114.

## Phosphate acetyltransferase-acetate kinase pathway, acetyl-CoA => acetate (module M00579, complete in this genome)
(1) Acetyl-CoA <=> Acetyl phosphate. Acetyl-CoA + Orthophosphate <=> CoA + Acetyl phosphate (R00230, EC 2.3.1.8). Catalysed by putative phosphotransacetylase: PM3016_5070.
(2) Acetyl phosphate <=> Acetate. ATP + Acetate <=> ADP + Acetyl phosphate (R00315, EC 2.7.2.1). Catalysed by acetate kinase: PM3016_5386.

## Reductive pentose phosphate cycle (Calvin cycle) (module M00165, partly present)
(1) CO2 + D-Ribulose 1,5-bisphosphate => 3-Phospho-D-glycerate. Reaction R00024. No gene is listed for this step.
(2) 3-Phospho-D-glycerate <=> 3-Phospho-D-glyceroyl phosphate. Reaction R01512 (PM3016_198), as in step 7 of module M00001.
(3) 3-Phospho-D-glyceroyl phosphate <=> D-Glyceraldehyde 3-phosphate. Reaction R01061 (PM3016_197, PM3016_2321, PM3016_2702), as in step 6 of module M00001. Alternatively: Reaction R01063 (PM3016_2702), as in step 6 of module M00001.
(4) D-Glyceraldehyde 3-phosphate <=> Glycerone phosphate. Reaction R01015 (PM3016_199), as in step 5 of module M00001.
(5) D-Glyceraldehyde 3-phosphate + Glycerone phosphate <=> D-Fructose 1,6-bisphosphate. Reaction R01068 (PM3016_5731, PM3016_7181), as in step 4 of module M00001.
(6) D-Fructose 1,6-bisphosphate => D-Fructose 6-phosphate. D-Fructose 1,6-bisphosphate + H2O <=> D-Fructose 6-phosphate + Orthophosphate (R00762, EC 3.1.3.11). Catalysed by fructose-1,6-bisphosphatase II: PM3016_931.
(7) D-Fructose 6-phosphate + D-Glyceraldehyde 3-phosphate <=> D-Erythrose 4-phosphate + D-Xylulose 5-phosphate. Reaction R01067 (PM3016_2230, PM3016_2231, PM3016_3347, PM3016_3348, PM3016_4191, PM3016_4192, PM3016_4335, PM3016_4336, PM3016_5684, PM3016_579), as in step 8 of module M00004.
(8) D-Erythrose 4-phosphate + Glycerone phosphate => Sedoheptulose 1,7-bisphosphate. Sedoheptulose 1,7-bisphosphate <=> Glycerone phosphate + D-Erythrose 4-phosphate (R01829, EC 4.1.2.13). Catalysed by fructose-bisphosphate aldolase, class II: PM3016_5731, PM3016_7181.
(9) From the product of step 7: D-Erythrose 4-phosphate + D-Fructose 6-phosphate <=> Sedoheptulose 7-phosphate + D-Glyceraldehyde 3-phosphate. Reaction R08575 (PM3016_1917, PM3016_5683), as in step 7 of module M00004.
(10) From the product of step 8: Sedoheptulose 1,7-bisphosphate => Sedoheptulose 7-phosphate. Reaction R01845. No gene is listed for this step.
(11) Sedoheptulose 7-phosphate + D-Glyceraldehyde 3-phosphate <=> D-Ribose 5-phosphate + D-Xylulose 5-phosphate. Reaction R01641 (PM3016_2230, PM3016_2231, PM3016_3347, PM3016_3348, PM3016_4191, PM3016_4192, PM3016_4335, PM3016_4336, PM3016_5684, PM3016_579), as in step 6 of module M00004.
(12) D-Ribose 5-phosphate <=> D-Ribulose 5-phosphate. Reaction R01056 (PM3016_3602, PM3016_39), as in step 5 of module M00004.
(13) From the product of step 11: D-Xylulose 5-phosphate <=> D-Ribulose 5-phosphate. Reaction R01529 (PM3016_5239), as in step 4 of module M00004.
(14) D-Ribulose 5-phosphate => D-Ribulose 1,5-bisphosphate. Reaction R01523. No gene is listed for this step.

## Reductive citrate cycle (Arnon-Buchanan cycle) (module M00173, partly present)
(1) Acetyl-CoA <=> Pyruvate. 2 Reduced ferredoxin + Acetyl-CoA + CO2 + 2 H+ <=> 2 Oxidized ferredoxin + Pyruvate + CoA (R01196, EC 1.2.7.1, 1.2.7.11). Catalysed by pyruvate ferredoxin oxidoreductase alpha subunit: PM3016_3471; pyruvate ferredoxin oxidoreductase gamma subunit: PM3016_3470; 2-oxoglutarate/2-oxoacid ferredoxin oxidoreductase subunit alpha: PM3016_5072; 2-oxoglutarate/2-oxoacid ferredoxin oxidoreductase subunit beta: PM3016_5071.
(2) Pyruvate => Phosphoenolpyruvate. ATP + Pyruvate + Orthophosphate <=> AMP + Phosphoenolpyruvate + Diphosphate (R00206, EC 2.7.9.1). Catalysed by pyruvate, orthophosphate dikinase: PM3016_1649.
(3) Phosphoenolpyruvate => Oxaloacetate. Orthophosphate + Oxaloacetate <=> H2O + Phosphoenolpyruvate + CO2 (R00345, EC 4.1.1.31). Catalysed by phosphoenolpyruvate carboxylase: PM3016_7022.
(4) Oxaloacetate <=> (S)-Malate. Reaction R00342 (PM3016_1603), as in step 7 of module M00011.
(5) (S)-Malate <=> Fumarate. Reaction R01082 (PM3016_1607, PM3016_3269), as in step 6 of module M00011.
(6) Fumarate <=> Succinate. Reaction R02164 (PM3016_1153, PM3016_1154, PM3016_1152), as in step 5 of module M00011.
(7) Succinate <=> Succinyl-CoA. Reaction R00405 (PM3016_5172, PM3016_5173), as in step 4 of module M00011.
(8) Succinyl-CoA <=> 2-Oxoglutarate. Reaction R01197 (PM3016_5072, PM3016_5071), as in the alternative to steps 1-2 of module M00011.
(9) 2-Oxoglutarate <=> Isocitrate. Isocitrate + NADP+ <=> 2-Oxoglutarate + CO2 + NADPH + H+ (R00267, EC 1.1.1.42). Catalysed by isocitrate dehydrogenase: PM3016_1601.
(10) Isocitrate => cis-Aconitate. Reaction R01900. No gene is listed for this step.
(11) cis-Aconitate => Citrate. Reaction R01325. No gene is listed for this step.
(12) Citrate => (3S)-Citryl-CoA. Reaction R01322. No gene is listed for this step.
(13) (3S)-Citryl-CoA => Oxaloacetate + Acetyl-CoA. Reaction R00354. No gene is listed for this step.

## Formaldehyde assimilation, serine pathway (module M00346, partly present)
(1) Glycine => L-Serine. 5,10-Methylenetetrahydrofolate + Glycine + H2O <=> Tetrahydrofolate + L-Serine (R00945, EC 2.1.2.1). Catalysed by glycine hydroxymethyltransferase: PM3016_41.
(2) L-Serine => Hydroxypyruvate. Reaction R00588. No gene is listed for this step.
(3) Hydroxypyruvate => D-Glycerate. D-Glycerate + NAD+ <=> Hydroxypyruvate + NADH + H+ (R01388, EC 1.1.1.29). Catalysed by glycerate dehydrogenase: PM3016_2107, PM3016_518.
(4) D-Glycerate => 2-Phospho-D-glycerate. Reaction R08572. No gene is listed for this step.
(5) 2-Phospho-D-glycerate <=> Phosphoenolpyruvate. Reaction R00658 (PM3016_201), as in step 9 of module M00001.
(6) Phosphoenolpyruvate => Oxaloacetate. Reaction R00345 (PM3016_7022), as in step 3 of module M00173.
(7) Oxaloacetate <=> (S)-Malate. Reaction R00342 (PM3016_1603), as in step 7 of module M00011.
(8) (S)-Malate => L-Malyl-CoA. Reaction R01256. No gene is listed for this step.
(9) L-Malyl-CoA <=> Glyoxylate. Reaction R00473. No gene is listed for this step.
(10) Glyoxylate => Glycine. Reaction R00588. No gene is listed for this step.

## Semi-phosphorylative Entner-Doudoroff pathway, gluconate => glycerate-3P (module M00308, partly present)
(1) D-Gluconic acid => 2-Dehydro-3-deoxy-D-gluconate. Reaction R01538. No gene is listed for this step.
(2) 2-Dehydro-3-deoxy-D-gluconate => 2-Dehydro-3-deoxy-6-phospho-D-gluconate. ATP + 2-Dehydro-3-deoxy-D-gluconate <=> ADP + 2-Dehydro-3-deoxy-6-phospho-D-gluconate (R01541, EC 2.7.1.45). Catalysed by 2-dehydro-3-deoxygluconokinase: PM3016_505.
(3) 2-Dehydro-3-deoxy-6-phospho-D-gluconate <=> D-Glyceraldehyde 3-phosphate + Pyruvate (R05605, EC 4.1.2.14). Catalysed by 2-dehydro-3-deoxyphosphogluconate aldolase / (4S)-4-hydroxy-2-oxoglutarate aldolase: PM3016_1837, PM3016_4183, PM3016_506.
(4) D-Glyceraldehyde 3-phosphate <=> 3-Phospho-D-glyceroyl phosphate. Reaction R01061 (PM3016_197, PM3016_2321, PM3016_2702), as in step 6 of module M00001. Alternatively: Reaction R01063 (PM3016_2702), as in step 6 of module M00001.
(5) 3-Phospho-D-glyceroyl phosphate <=> 3-Phospho-D-glycerate. Reaction R01512 (PM3016_198), as in step 7 of module M00001.

## Further reactions
- Acetyl-CoA => Malonyl-CoA. ATP + Acetyl-CoA + HCO3- <=> ADP + Orthophosphate + Malonyl-CoA (R00742, EC 6.4.1.2). Catalysed by acetyl-CoA carboxylase, biotin carboxylase subunit: PM3016_2915; acetyl-CoA carboxylase carboxyl transferase subunit alpha: PM3016_1594; acetyl-CoA carboxylase carboxyl transferase subunit beta: PM3016_1593; acetyl-CoA carboxylase biotin carboxyl carrier protein: PM3016_2914.
- (S)-3-Hydroxybutanoyl-CoA <=> Acetoacetyl-CoA. (S)-3-Hydroxybutanoyl-CoA + NAD+ <=> Acetoacetyl-CoA + NADH + H+ (R01975, EC 1.1.1.35). Catalysed by 3-hydroxyacyl-CoA dehydrogenase: PM3016_5692.
- Acetoacetyl-CoA <=> Acetyl-CoA. 2 Acetyl-CoA <=> CoA + Acetoacetyl-CoA (R00238, EC 2.3.1.9). Catalysed by acetyl-CoA C-acetyltransferase: PM3016_2831.
- Hydrogen peroxide => Oxygen. 2 Hydrogen peroxide <=> Oxygen + 2 H2O (R00009, EC 1.11.1.6). Catalysed by catalase: PM3016_6122, PM3016_6795, PM3016_7405.
- (S)-Malate <=> Pyruvate. (S)-Malate + NAD+ <=> Pyruvate + CO2 + NADH + H+ (R00214, EC 1.1.1.38). Catalysed by malate dehydrogenase (oxaloacetate-decarboxylating): PM3016_442.
- Acetate => Acetyl-CoA. ATP + Acetate + CoA <=> AMP + Diphosphate + Acetyl-CoA (R00235, EC 6.2.1.1). Catalysed by acetyl-CoA synthetase: PM3016_5291.
- 10-Formyltetrahydrofolate => 5,10-Methenyltetrahydrofolate. 5,10-Methenyltetrahydrofolate + H2O <=> 10-Formyltetrahydrofolate + H+ (R01655, EC 3.5.4.9). Catalysed by methylenetetrahydrofolate dehydrogenase (NADP+) / methenyltetrahydrofolate cyclohydrolase: PM3016_2920.
- 5,10-Methenyltetrahydrofolate => 5,10-Methylenetetrahydrofolate. 5,10-Methylenetetrahydrofolate + NADP+ <=> 5,10-Methenyltetrahydrofolate + NADPH (R01220, EC 1.5.1.5). Catalysed by methylenetetrahydrofolate dehydrogenase (NADP+) / methenyltetrahydrofolate cyclohydrolase: PM3016_2920.
- 3-Oxopropanoate => Acetyl-CoA. 3-Oxopropanoate + CoA + NAD+ <=> Acetyl-CoA + CO2 + NADH + H+ (R00705, EC 1.2.1.18, 1.2.1.27). Catalysed by malonate-semialdehyde dehydrogenase (acetylating) / methylmalonate-semialdehyde dehydrogenase: PM3016_2234, PM3016_2736, PM3016_5732.
- 3-Oxopropanoate => Acetyl-CoA. 3-Oxopropanoate + CoA + NADP+ <=> Acetyl-CoA + CO2 + NADPH + H+ (R00706, EC 1.2.1.18). Catalysed by malonate-semialdehyde dehydrogenase (acetylating) / methylmalonate-semialdehyde dehydrogenase: PM3016_2234, PM3016_2736, PM3016_5732.
- Oxaloacetate => Phosphoenolpyruvate. ATP + Oxaloacetate <=> ADP + Phosphoenolpyruvate + CO2 (R00341, EC 4.1.1.49). Catalysed by phosphoenolpyruvate carboxykinase (ATP): PM3016_2703.
- Oxaloacetate + Acetyl-CoA <=> Citrate. Citrate + CoA <=> Acetyl-CoA + H2O + Oxaloacetate (R00351, EC 2.3.3.1, 2.3.3.5). Catalysed by citrate synthase: PM3016_1600, PM3016_3623.
- D-Ribose 5-phosphate <=> 5-Phospho-alpha-D-ribose 1-diphosphate. ATP + D-Ribose 5-phosphate <=> AMP + 5-Phospho-alpha-D-ribose 1-diphosphate (R01049, EC 2.7.6.1). Catalysed by ribose-phosphate pyrophosphokinase: PM3016_184, PM3016_4437.
- Pyruvate => Acetyl-CoA. Pyruvate + CoA + NAD+ <=> Acetyl-CoA + CO2 + NADH + H+ (R00209, EC 1.2.1.104). Catalysed by pyruvate dehydrogenase E1 component subunit alpha: PM3016_5962; pyruvate dehydrogenase E1 component subunit beta: PM3016_5961; dihydrolipoyl dehydrogenase: PM3016_2937, PM3016_5959; pyruvate dehydrogenase E2 component (dihydrolipoyllysine-residue acetyltransferase): PM3016_5960.
- (S)-3-Hydroxybutanoyl-CoA <=> Acetoacetyl-CoA. (S)-3-Hydroxybutanoyl-CoA + NADP+ <=> Acetoacetyl-CoA + NADPH + H+ (R01976, EC 1.1.1.157). Catalysed by 3-hydroxybutyryl-CoA dehydrogenase: PM3016_5387.
- 2-Oxoglutarate => Succinyl-CoA. 2-Oxoglutarate + CoA + NAD+ <=> Succinyl-CoA + CO2 + NADH + H+ (R08549, EC 1.2.1.105). Catalysed by dihydrolipoyl dehydrogenase: PM3016_2937, PM3016_5959.
- alpha-D-Glucose 6-phosphate <=> beta-D-Fructose 6-phosphate (R02740, EC 5.3.1.9). Catalysed by glucose-6-phosphate isomerase: PM3016_582.
- L-Serine => Ammonia + Pyruvate. L-Serine <=> Pyruvate + Ammonia (R00220, EC 4.3.1.17). Catalysed by L-serine dehydratase: PM3016_4450, PM3016_4451.
- D-Gluconic acid => 6-Phospho-D-gluconate. ATP + D-Gluconic acid <=> ADP + 6-Phospho-D-gluconate (R01737, EC 2.7.1.12). Catalysed by gluconokinase: PM3016_5314, PM3016_715.
- Formaldehyde => Formate. S-(Hydroxymethyl)glutathione + NAD+ <=> S-Formylglutathione + NADH + H+ (R06983, EC 1.1.1.284). Catalysed by S-(hydroxymethyl)glutathione dehydrogenase / alcohol dehydrogenase: PM3016_4802, PM3016_4961, PM3016_718.
- Links beta-D-Glucose and D-Glucono-1,5-lactone. beta-D-Glucose + NAD+ <=> D-Glucono-1,5-lactone + NADH + H+ (R01520, EC 1.1.1.47). Catalysed by glucose 1-dehydrogenase: PM3016_2623.
- Links beta-D-Glucose and D-Glucono-1,5-lactone. beta-D-Glucose + NADP+ <=> D-Glucono-1,5-lactone + NADPH + H+ (R01521, EC 1.1.1.47). Catalysed by glucose 1-dehydrogenase: PM3016_2623.

## Other genes on the map
- PM3016_1853: glucose dehydrogenase [K22969; EC 1.1.1.47]

## Modules complete in this genome
- Serine biosynthesis, glycerate-3P => serine (M00020)
- Cysteine biosynthesis, serine => cysteine (M00021)
- Formaldehyde assimilation, ribulose monophosphate pathway (M00345)
- Citrate cycle, second carbon oxidation, 2-oxoglutarate => oxaloacetate (M00011)
- Glycolysis, core module involving three-carbon compounds (M00002)
- Pentose phosphate pathway (Pentose phosphate cycle) (M00004)
- PRPP biosynthesis, ribose-5P => PRPP (M00005)
- Pentose phosphate pathway, oxidative phase, glucose-6P => ribulose-5P (M00006)
- Glycolysis (Embden-Meyerhof pathway), glucose => pyruvate (M00001)
- Pentose phosphate pathway, non-oxidative phase, fructose-6P => ribose-5P (M00007)
- Glycine cleavage system (M00621)
- Phosphate acetyltransferase-acetate kinase pathway, acetyl-CoA => acetate (M00579)
- Pentose phosphate pathway, archaea, fructose-6P => ribose-5P (M00580)
- CAM (Crassulacean acid metabolism), dark (M00168)
- Pyruvate oxidation, pyruvate => acetyl-CoA (M00307)
